Biotin metabolism in Archaeoglobus fulgidus (strain ATCC 49558 / VC-16 / DSM 4304 / JCM 9628 / NBRC 100126)
Subsystem of Path2Models BMID000000140871, a genome-scale metabolic model of Archaeoglobus fulgidus (strain ATCC 49558 / VC-16 / DSM 4304 / JCM 9628 / NBRC 100126). It holds 2 reactions and 1 gene.
The model assigns no subsystems; reactions are grouped by the KEGG pathway of their KEGG reaction, so a group may be only a fragment of its pathway. Arrows are two-way because the pipeline did not curate directions.

reaction | equation | compartment | EC | gene rule | PMID
MNXR48741_i: Biotinyl-5'-AMP:apo-[carboxylase] ligase (AMP-forming) | H(+) + AMP + Holo-[carboxylase] ⇌ biotinyl-5'-AMP + Apo-[carboxylase] | intracellular | 6.3.4.10, 6.3.4.11, 6.3.4.15, 6.3.4.9 | AF_RS00360 [AF0074] | -
MNXR934_i: biotin:CoA ligase (AMP-forming) | H(+) + ATP + biotin ⇌ diphosphate(3-) + biotinyl-5'-AMP | intracellular | 6.2.1.11, 6.3.4.10, 6.3.4.11, 6.3.4.15, 6.3.4.9 | AF_RS00360 [AF0074] | -